Metabolic pathways - Trichoderma reesei RUT C-30 (part 5 of 10)
KEGG pathway trr01100
Organism: Trichoderma reesei RUT C-30 (Eukaryotes > Fungi > Ascomycetes > Sordariomycetes)
The steps and any description are KEGG's general ones. This genome's genes are matched to them by orthology.

[Photorespiration (module M00532, partly present)]
5) From the product of step 3: Glyoxylate + L-Glutamate <=> 2-Oxoglutarate + Glycine. Glycine + 2-Oxoglutarate <=> Glyoxylate + L-Glutamate (R00372, EC 2.6.1.44). Catalysed by alanine-glyoxylate transaminase / serine-glyoxylate transaminase / serine-pyruvate transaminase: M419DRAFT_137478.
  Alternative to step 5: Glyoxylate <=> Glycine. L-Alanine + Glyoxylate <=> Pyruvate + Glycine (R00369, EC 2.6.1.44). Catalysed by alanine-glyoxylate transaminase / serine-glyoxylate transaminase / serine-pyruvate transaminase: M419DRAFT_137478.
6) Glycine <=> L-Serine. Reaction R00945 (M419DRAFT_123962, M419DRAFT_98251), as in step 1 of module M00141.
7) L-Serine + Glyoxylate <=> Hydroxypyruvate + Glycine (R00588, EC 2.6.1.45). Catalysed by alanine-glyoxylate transaminase / serine-glyoxylate transaminase / serine-pyruvate transaminase: M419DRAFT_137478.
8) Hydroxypyruvate <=> D-Glycerate. D-Glycerate + NAD+ <=> Hydroxypyruvate + NADH + H+ (R01388, EC 1.1.1.26). Catalysed by glyoxylate reductase: M419DRAFT_86458.
9) D-Glycerate <=> 3-Phospho-D-glycerate. ATP + D-Glycerate <=> ADP + 3-Phospho-D-glycerate (R01514, EC 2.7.1.31). Catalysed by D-glycerate 3-kinase: M419DRAFT_72132.
10) From the product of step 7: Glycine <=> Ammonia. Reaction R01221 (M419DRAFT_103180, M419DRAFT_78299, M419DRAFT_25362, M419DRAFT_97750), as in step 4 of module M00621.

[Siroheme biosynthesis, glutamyl-tRNA => siroheme (module M00846, partly present)]
1) L-Glutamyl-tRNA(Glu) <=> (S)-4-Amino-5-oxopentanoate. Reaction R04109. No gene is listed for this step.
2) (S)-4-Amino-5-oxopentanoate <=> 5-Aminolevulinate. Reaction R02272 (M419DRAFT_111892), as in step 3 of module M00121.
3) 5-Aminolevulinate <=> Porphobilinogen. Reaction R00036 (M419DRAFT_101635), as in step 2 of module M00868.
4) Porphobilinogen <=> Hydroxymethylbilane. Reaction R00084 (M419DRAFT_128965, M419DRAFT_133213), as in step 3 of module M00868.
5) Hydroxymethylbilane <=> Uroporphyrinogen III. Reaction R03165 (M419DRAFT_77750), as in step 4 of module M00868.
6) Uroporphyrinogen III <=> Precorrin 2. 2 S-Adenosyl-L-methionine + Uroporphyrinogen III <=> 2 S-Adenosyl-L-homocysteine + Precorrin 2 (R03194, EC 2.1.1.107). Catalysed by uroporphyrin-III C-methyltransferase: M419DRAFT_10027.
7) Precorrin 2 <=> Sirohydrochlorin. Precorrin 2 + NAD+ <=> Sirohydrochlorin + NADH + H+ (R03947, EC 1.3.1.76). Catalysed by precorrin-2 dehydrogenase / sirohydrochlorin ferrochelatase: M419DRAFT_32006.
8) Sirohydrochlorin <=> Siroheme. Siroheme + 2 H+ <=> Fe2+ + Sirohydrochlorin (R02864, EC 4.99.1.4). Catalysed by precorrin-2 dehydrogenase / sirohydrochlorin ferrochelatase: M419DRAFT_32006.

[Heme biosynthesis, bacteria, glutamyl-tRNA => coproporphyrin III => heme (module M00926, partly present)]
1) L-Glutamyl-tRNA(Glu) <=> (S)-4-Amino-5-oxopentanoate. Reaction R04109. No gene is listed for this step.
2) (S)-4-Amino-5-oxopentanoate <=> 5-Aminolevulinate. Reaction R02272 (M419DRAFT_111892), as in step 3 of module M00121.
3) 5-Aminolevulinate <=> Porphobilinogen. Reaction R00036 (M419DRAFT_101635), as in step 2 of module M00868.
4) Porphobilinogen <=> Hydroxymethylbilane. Reaction R00084 (M419DRAFT_128965, M419DRAFT_133213), as in step 3 of module M00868.
5) Hydroxymethylbilane <=> Uroporphyrinogen III. Reaction R03165 (M419DRAFT_77750), as in step 4 of module M00868.
6) Uroporphyrinogen III <=> Coproporphyrinogen III. Reaction R03197 (M419DRAFT_80225), as in step 5 of module M00868.
7) Coproporphyrinogen III <=> Coproporphyrin III. Coproporphyrinogen III + 3 Oxygen <=> Coproporphyrin III + 3 Hydrogen peroxide (R04178, EC 1.3.3.15). Catalysed by protoporphyrinogen/coproporphyrinogen III oxidase: M419DRAFT_137307.
8) Coproporphyrin III <=> Fe-coproporphyrin III. Fe-coproporphyrin III + 2 H+ <=> Coproporphyrin III + Fe2+ (R11329, EC 4.99.1.9). Catalysed by protoporphyrin/coproporphyrin ferrochelatase: M419DRAFT_141244.
9) Fe-coproporphyrin III <=> Heme. Reaction R11522. No gene is listed for this step.

[Riboflavin biosynthesis, fungi, GTP => riboflavin/FMN/FAD (module M00911, partly present)]
1) GTP <=> 2,5-Diamino-6-(5-phospho-D-ribosylamino)pyrimidin-4(3H)-one. GTP + 4 H2O <=> Formate + 2,5-Diamino-6-(5-phospho-D-ribosylamino)pyrimidin-4(3H)-one + 2 Orthophosphate (R00425, EC 3.5.4.25). Catalysed by GTP cyclohydrolase II: M419DRAFT_103697.
2) 2,5-Diamino-6-(5-phospho-D-ribosylamino)pyrimidin-4(3H)-one => 2,5-Diamino-6-(5-phospho-D-ribitylamino)pyrimidin-4(3H)-one. 2,5-Diamino-6-(5-phospho-D-ribosylamino)pyrimidin-4(3H)-one + NADH + H+ <=> 2,5-Diamino-6-(5-phospho-D-ribitylamino)pyrimidin-4(3H)-one + NAD+ (R09375, EC 1.1.1.302). Catalysed by 2,5-diamino-6-(ribosylamino)-4(3H)-pyrimidinone 5'-phosphate reductase: M419DRAFT_134067. Alternatively: 2,5-Diamino-6-(5-phospho-D-ribosylamino)pyrimidin-4(3H)-one + NADPH + H+ <=> 2,5-Diamino-6-(5-phospho-D-ribitylamino)pyrimidin-4(3H)-one + NADP+ (R09376, EC 1.1.1.302). Catalysed by 2,5-diamino-6-(ribosylamino)-4(3H)-pyrimidinone 5'-phosphate reductase: M419DRAFT_134067.
3) 2,5-Diamino-6-(5-phospho-D-ribitylamino)pyrimidin-4(3H)-one <=> 5-Amino-6-(5'-phospho-D-ribitylamino)uracil. Reaction R09377. No gene is listed for this step.
4) 5-Amino-6-(5'-phospho-D-ribitylamino)uracil <=> 5-Amino-6-(1-D-ribitylamino)uracil. Reaction R07280. No gene is listed for this step.
5) New starting compound: D-Ribulose 5-phosphate <=> L-3,4-Dihydroxybutan-2-one 4-phosphate. D-Ribulose 5-phosphate <=> L-3,4-Dihydroxybutan-2-one 4-phosphate + Formate (R07281, EC 4.1.99.12). Catalysed by 3,4-dihydroxy 2-butanone 4-phosphate synthase: M419DRAFT_89028.
6) 5-Amino-6-(1-D-ribitylamino)uracil + L-3,4-Dihydroxybutan-2-one 4-phosphate <=> 6,7-Dimethyl-8-(D-ribityl)lumazine. 5-Amino-6-(1-D-ribitylamino)uracil + L-3,4-Dihydroxybutan-2-one 4-phosphate <=> 6,7-Dimethyl-8-(D-ribityl)lumazine + 2 H2O + Orthophosphate (R04457, EC 2.5.1.78). Catalysed by 6,7-dimethyl-8-ribityllumazine synthase: M419DRAFT_81425.
7) 6,7-Dimethyl-8-(D-ribityl)lumazine <=> Riboflavin. 2 6,7-Dimethyl-8-(D-ribityl)lumazine <=> Riboflavin + 5-Amino-6-(1-D-ribitylamino)uracil (R00066, EC 2.5.1.9). Catalysed by riboflavin synthase: M419DRAFT_133072.
8) Riboflavin <=> FMN. ATP + Riboflavin <=> ADP + FMN (R00549, EC 2.7.1.26). Catalysed by riboflavin kinase: M419DRAFT_36674.
9) FMN <=> FAD. ATP + FMN <=> Diphosphate + FAD (R00161, EC 2.7.7.2). Catalysed by FAD synthetase: M419DRAFT_81417.

[Adenine ribonucleotide degradation, AMP => Urate (module M00958, partly present)]
1) AMP <=> IMP. AMP + H2O <=> IMP + Ammonia (R00181, EC 3.5.4.6). Catalysed by AMP deaminase: M419DRAFT_136321, M419DRAFT_87529.
2) IMP <=> Inosine. IMP + H2O <=> Inosine + Orthophosphate (R01126, EC 3.1.3.99, 3.1.3.-). Catalysed by IMP and pyridine-specific 5'-nucleotidase: M419DRAFT_140832.
3) From the substrate of step 1: AMP <=> Adenosine. Reaction R00183. No gene is listed for this step.
4) Adenosine <=> Inosine. Adenosine + H2O <=> Inosine + Ammonia (R01560, EC 3.5.4.4). Catalysed by adenosine deaminase: M419DRAFT_39217; adenosine deaminase CECR1: M419DRAFT_133897, M419DRAFT_36074, M419DRAFT_86820.
5) Inosine <=> Hypoxanthine. Reaction R01863. No gene is listed for this step.
6) Hypoxanthine <=> Xanthine. Hypoxanthine + NAD+ + H2O <=> Xanthine + NADH + H+ (R01768, EC 1.17.1.4). Catalysed by xanthine dehydrogenase/oxidase: M419DRAFT_78829. Alternatively: Hypoxanthine + Oxygen + H2O <=> Xanthine + Hydrogen peroxide (R01769, EC 1.17.3.2). Catalysed by xanthine dehydrogenase/oxidase: M419DRAFT_78829.
7) Xanthine <=> Urate. Xanthine + NAD+ + H2O <=> Urate + NADH + H+ (R02103, EC 1.17.1.4). Catalysed by xanthine dehydrogenase/oxidase: M419DRAFT_78829. Alternatively: Xanthine + H2O + Oxygen <=> Urate + Hydrogen peroxide (R02107, EC 1.17.3.2). Catalysed by xanthine dehydrogenase/oxidase: M419DRAFT_78829.

[C5 isoprenoid biosynthesis, mevalonate pathway (module M00095, partly present)]
1) Acetyl-CoA <=> Acetoacetyl-CoA. Reaction R00238 (M419DRAFT_25472, M419DRAFT_95607, M419DRAFT_124947, M419DRAFT_140470, M419DRAFT_77793), as in step 28 of module M00087.
2) Acetoacetyl-CoA + Acetyl-CoA <=> (S)-3-Hydroxy-3-methylglutaryl-CoA. (S)-3-Hydroxy-3-methylglutaryl-CoA + CoA <=> Acetyl-CoA + H2O + Acetoacetyl-CoA (R01978, EC 2.3.3.10). Catalysed by hydroxymethylglutaryl-CoA synthase: M419DRAFT_96123.
3) (S)-3-Hydroxy-3-methylglutaryl-CoA <=> (R)-Mevalonate. (R)-Mevalonate + CoA + 2 NADP+ <=> (S)-3-Hydroxy-3-methylglutaryl-CoA + 2 NADPH + 2 H+ (R02082, EC 1.1.1.34). Catalysed by hydroxymethylglutaryl-CoA reductase (NADPH): M419DRAFT_94495.
4) (R)-Mevalonate <=> (R)-5-Phosphomevalonate. ATP + (R)-Mevalonate <=> ADP + (R)-5-Phosphomevalonate (R02245, EC 2.7.1.36). Catalysed by mevalonate kinase: M419DRAFT_109578.
5) (R)-5-Phosphomevalonate <=> (R)-5-Diphosphomevalonate. Reaction R03245. No gene is listed for this step.
6) (R)-5-Diphosphomevalonate <=> Isopentenyl diphosphate. ATP + (R)-5-Diphosphomevalonate <=> ADP + Orthophosphate + Isopentenyl diphosphate + CO2 (R01121, EC 4.1.1.33). Catalysed by diphosphomevalonate decarboxylase: M419DRAFT_101957.
7) Isopentenyl diphosphate <=> Dimethylallyl diphosphate (R01123, EC 5.3.3.2). Catalysed by isopentenyl-diphosphate Delta-isomerase: M419DRAFT_140187.

[Pantothenate biosynthesis, valine/L-aspartate => pantothenate (module M00119, partly present)]
1) L-Valine <=> 3-Methyl-2-oxobutanoic acid. Reaction R01214 (M419DRAFT_108042, M419DRAFT_115285, M419DRAFT_96506), as in step 5 of module M00019.
2) 3-Methyl-2-oxobutanoic acid <=> 2-Dehydropantoate. 5,10-Methylenetetrahydrofolate + 3-Methyl-2-oxobutanoic acid + H2O <=> Tetrahydrofolate + 2-Dehydropantoate (R01226, EC 2.1.2.11). Catalysed by 3-methyl-2-oxobutanoate hydroxymethyltransferase: M419DRAFT_137966.
3) 2-Dehydropantoate <=> (R)-Pantoate. (R)-Pantoate + NADP+ <=> 2-Dehydropantoate + NADPH + H+ (R02472, EC 1.1.1.169). Catalysed by 2-dehydropantoate 2-reductase: M419DRAFT_130666.
4) New starting compound: L-Aspartate <=> beta-Alanine. L-Aspartate <=> beta-Alanine + CO2 (R00489, EC 4.1.1.15). Catalysed by glutamate decarboxylase: M419DRAFT_109920, M419DRAFT_99110.
5) (R)-Pantoate + beta-Alanine <=> Pantothenate. ATP + (R)-Pantoate + beta-Alanine <=> AMP + Diphosphate + Pantothenate (R02473, EC 6.3.2.1). Catalysed by pantoate--beta-alanine ligase: M419DRAFT_106003.

[Malonate semialdehyde pathway, propanoyl-CoA => acetyl-CoA (module M00013, partly present)]
1) Propanoyl-CoA <=> Propenoyl-CoA. Reaction R04432 or R12356. No gene is listed for this step.
2) Propenoyl-CoA <=> 3-Hydroxypropionyl-CoA. 3-Hydroxypropionyl-CoA <=> Propenoyl-CoA + H2O (R03045, EC 4.2.1.17, 4.2.1.-). Catalysed by enoyl-CoA hydratase: M419DRAFT_72207, M419DRAFT_88423; multifunctional beta-oxidation protein: M419DRAFT_95306.
3) 3-Hydroxypropionyl-CoA <=> 3-Hydroxypropanoate. 3-Hydroxypropanoate + CoA <=> 3-Hydroxypropionyl-CoA + H2O (R03158, EC 3.1.2.4). Catalysed by 3-hydroxyisobutyryl-CoA hydrolase: M419DRAFT_81500.
4) 3-Hydroxypropanoate <=> 3-Oxopropanoate. 3-Hydroxypropanoate + NAD+ <=> 3-Oxopropanoate + NADH + H+ (R01608, EC 1.1.1.59). Catalysed by 3-hydroxyisobutyrate/3-hydroxypropionate dehydrogenase: M419DRAFT_73258.
5) 3-Oxopropanoate <=> Acetyl-CoA. 3-Oxopropanoate + CoA + NAD+ <=> Acetyl-CoA + CO2 + NADH + H+ (R00705, EC 1.2.1.18, 1.2.1.27). Catalysed by malonate-semialdehyde dehydrogenase (acetylating) / methylmalonate-semialdehyde dehydrogenase: M419DRAFT_12764, M419DRAFT_31668. Alternatively: 3-Oxopropanoate + CoA + NADP+ <=> Acetyl-CoA + CO2 + NADPH + H+ (R00706, EC 1.2.1.18). Catalysed by malonate-semialdehyde dehydrogenase (acetylating) / methylmalonate-semialdehyde dehydrogenase: M419DRAFT_12764, M419DRAFT_31668.

[Purine degradation, xanthine => urea (module M00546, partly present)]
1) Xanthine <=> Urate. Reaction R02103 (M419DRAFT_78829), as in step 7 of module M00958. Alternatively: Reaction R02107 (M419DRAFT_78829), as in step 7 of module M00958.
2) Urate <=> 5-Hydroxyisourate. Urate + Oxygen + H2O <=> 5-Hydroxyisourate + Hydrogen peroxide (R02106, EC 1.7.3.3). Catalysed by urate oxidase: M419DRAFT_24207.
3) 5-Hydroxyisourate <=> 5-Hydroxy-2-oxo-4-ureido-2,5-dihydro-1H-imidazole-5-carboxylate. 5-Hydroxyisourate + H2O <=> 5-Hydroxy-2-oxo-4-ureido-2,5-dihydro-1H-imidazole-5-carboxylate (R06601, EC 3.5.2.17). Catalysed by 5-hydroxyisourate hydrolase: M419DRAFT_35642.
4) 5-Hydroxy-2-oxo-4-ureido-2,5-dihydro-1H-imidazole-5-carboxylate <=> (S)-Allantoin. Reaction R06604. No gene is listed for this step.
5) (S)-Allantoin <=> Allantoate. (S)-Allantoin + H2O <=> Allantoate (R02425, EC 3.5.2.5). Catalysed by allantoinase: M419DRAFT_115039.
6) Allantoate <=> Urea. Reaction R02422. No gene is listed for this step.

[Ornithine biosynthesis, glutamate => ornithine (module M00028, partly present)]
1) L-Glutamate <=> N-Acetyl-L-glutamate. Acetyl-CoA + L-Glutamate <=> CoA + N-Acetyl-L-glutamate (R00259, EC 2.3.1.1). Catalysed by amino-acid N-acetyltransferase: M419DRAFT_126686; glutamate N-acetyltransferase / amino-acid N-acetyltransferase: M419DRAFT_97783.
2) N-Acetyl-L-glutamate <=> N-Acetyl-L-glutamate 5-phosphate. Reaction R02649. No gene is listed for this step.
3) N-Acetyl-L-glutamate 5-phosphate <=> N-Acetyl-L-glutamate 5-semialdehyde. Reaction R03443. No gene is listed for this step.
4) N-Acetyl-L-glutamate 5-semialdehyde <=> N-Acetylornithine. N-Acetylornithine + 2-Oxoglutarate <=> N-Acetyl-L-glutamate 5-semialdehyde + L-Glutamate (R02283, EC 2.6.1.11). Catalysed by acetylornithine aminotransferase: M419DRAFT_79017.
5) N-Acetylornithine <=> L-Ornithine. N-Acetylornithine + H2O <=> Acetate + L-Ornithine (R00669, EC 3.5.1.16). Catalysed by acetylornithine deacetylase: M419DRAFT_6487. Alternatively: N-Acetylornithine + L-Glutamate <=> L-Ornithine + N-Acetyl-L-glutamate (R02282, EC 2.3.1.35). Catalysed by glutamate N-acetyltransferase / amino-acid N-acetyltransferase: M419DRAFT_97783.

[Ascorbate biosynthesis, animals, glucose-1P => ascorbate (module M00129, partly present)]
1) D-Glucose 1-phosphate <=> UDP-glucose. Reaction R00289 (M419DRAFT_139615), as in step 3 of module M00549.
2) UDP-glucose <=> UDP-glucuronate. UDP-glucose + H2O + 2 NAD+ <=> UDP-glucuronate + 2 NADH + 2 H+ (R00286, EC 1.1.1.22). Catalysed by UDPglucose 6-dehydrogenase: M419DRAFT_115398.
3) UDP-glucuronate <=> beta-D-Glucuronoside. Reaction R01383. No gene is listed for this step.
4) beta-D-Glucuronoside <=> D-Glucuronate. Reaction R01478. No gene is listed for this step.
5) D-Glucuronate <=> L-Gulonate. L-Gulonate + NADP+ <=> D-Glucuronate + NADPH + H+ (R01481, EC 1.1.1.2). Catalysed by alcohol dehydrogenase (NADP+): M419DRAFT_111190, M419DRAFT_141501, M419DRAFT_74496.
6) L-Gulonate <=> L-Gulono-1,4-lactone. L-Gulono-1,4-lactone + H2O <=> L-Gulonate (R02933, EC 3.1.1.17). Catalysed by gluconolactonase: M419DRAFT_69634.
7) L-Gulono-1,4-lactone => Ascorbate. Reaction R03184 then R00647 or R10053. No gene is listed for this step.

[Coenzyme A biosynthesis, pantothenate => CoA (module M00120, partly present)]
1) Pantothenate <=> D-4'-Phosphopantothenate. ATP + Pantothenate <=> ADP + D-4'-Phosphopantothenate (R03018, EC 2.7.1.33). Catalysed by type II pantothenate kinase: M419DRAFT_134157.
2) D-4'-Phosphopantothenate <=> (R)-4'-Phosphopantothenoyl-L-cysteine. ATP + D-4'-Phosphopantothenate + L-Cysteine <=> AMP + Diphosphate + (R)-4'-Phosphopantothenoyl-L-cysteine (R04230, EC 6.3.2.51). Catalysed by phosphopantothenate---cysteine ligase (ATP): M419DRAFT_76070.
3) (R)-4'-Phosphopantothenoyl-L-cysteine <=> Pantetheine 4'-phosphate. (R)-4'-Phosphopantothenoyl-L-cysteine <=> Pantetheine 4'-phosphate + CO2 (R03269, EC 4.1.1.36). Catalysed by phosphopantothenoylcysteine decarboxylase: M419DRAFT_12057.
4) Pantetheine 4'-phosphate <=> Dephospho-CoA. Reaction R03035. No gene is listed for this step.
5) Dephospho-CoA <=> CoA. ATP + Dephospho-CoA <=> ADP + CoA (R00130, EC 2.7.1.24). Catalysed by dephospho-CoA kinase: M419DRAFT_84504.

[Molybdenum cofactor biosynthesis, GTP => molybdenum cofactor (module M00880, partly present)]
1) GTP <=> (8S)-3',8-Cyclo-7,8-dihydroguanosine 5'-triphosphate. GTP + S-Adenosyl-L-methionine + Reduced acceptor <=> (8S)-3',8-Cyclo-7,8-dihydroguanosine 5'-triphosphate + 5'-Deoxyadenosine + L-Methionine + Acceptor (R09394, EC 4.1.99.22). Catalysed by GTP 3',8-cyclase: M419DRAFT_75107.
2) (8S)-3',8-Cyclo-7,8-dihydroguanosine 5'-triphosphate <=> Precursor Z. Reaction R11372. No gene is listed for this step.
3) Precursor Z <=> Molybdopterin. Precursor Z + 2 Thiocarboxy-[sulfur-carrier protein] <=> Molybdopterin + 2 Sulfur-carrier protein (R09395, EC 2.8.1.12). Catalysed by molybdopterin synthase catalytic subunit: M419DRAFT_37319.
4) Molybdopterin <=> Adenylated molybdopterin. ATP + Molybdopterin <=> Diphosphate + Adenylated molybdopterin (R09726, EC 2.7.7.75). Catalysed by gephyrin: M419DRAFT_98744.
5) Adenylated molybdopterin <=> Molybdoenzyme molybdenum cofactor. Adenylated molybdopterin + Molybdate <=> Molybdoenzyme molybdenum cofactor + AMP + H2O (R09735, EC 2.10.1.1). Catalysed by gephyrin: M419DRAFT_98744.

[Inositol phosphate metabolism, PI=> PIP2 => Ins(1,4,5)P3 => Ins(1,3,4,5)P4 (module M00130, partly present)]
1) 1-Phosphatidyl-D-myo-inositol <=> 1-Phosphatidyl-1D-myo-inositol 4-phosphate. ATP + 1-Phosphatidyl-D-myo-inositol <=> ADP + 1-Phosphatidyl-1D-myo-inositol 4-phosphate (R03361, EC 2.7.1.67). Catalysed by phosphatidylinositol 4-kinase A: M419DRAFT_81388; phosphatidylinositol 4-kinase type 2: M419DRAFT_7365; phosphatidylinositol 4-kinase B: M419DRAFT_138111.
2) 1-Phosphatidyl-1D-myo-inositol 4-phosphate <=> 1-Phosphatidyl-D-myo-inositol 4,5-bisphosphate. ATP + 1-Phosphatidyl-1D-myo-inositol 4-phosphate <=> ADP + 1-Phosphatidyl-D-myo-inositol 4,5-bisphosphate (R03469, EC 2.7.1.68). Catalysed by 1-phosphatidylinositol-4-phosphate 5-kinase: M419DRAFT_89201.
3) 1-Phosphatidyl-D-myo-inositol 4,5-bisphosphate <=> D-myo-Inositol 1,4,5-trisphosphate. 1-Phosphatidyl-D-myo-inositol 4,5-bisphosphate + H2O <=> D-myo-Inositol 1,4,5-trisphosphate + 1,2-Diacyl-sn-glycerol (R03435, EC 3.1.4.11). Catalysed by phosphatidylinositol phospholipase C, delta: M419DRAFT_76630, M419DRAFT_81129, M419DRAFT_84505, M419DRAFT_96485.
4) D-myo-Inositol 1,4,5-trisphosphate <=> 1D-myo-Inositol 1,3,4,5-tetrakisphosphate. Reaction R03433. No gene is listed for this step.

[Keratan sulfate degradation (module M00079, partly present)]
1) Keratan sulfate <=> (Gal)2 (GlcNAc)2 (S)3. Reaction R07805. No gene is listed for this step.
2) (Gal)2 (GlcNAc)2 (S)3 <=> (Gal)2 (GlcNAc)2 (S)2. Reaction R07806. No gene is listed for this step.
3) (Gal)2 (GlcNAc)2 (S)2 <=> (Gal)1 (GlcNAc)2 (S)2. Reaction R07807. No gene is listed for this step.
4) (Gal)1 (GlcNAc)2 (S)2 <=> (Gal)1 (GlcNAc)2 (S)1. G13073 + H2O <=> G13074 + Sulfate (R07808, EC 3.1.6.14). Catalysed by N-acetylglucosamine-6-sulfatase: M419DRAFT_78507.
5) (Gal)1 (GlcNAc)2 (S)1 <=> (Gal)1 (GlcNAc)1 (S)1. G13074 + H2O <=> G01391 + N-Acetyl-D-glucosamine (R07809, EC 3.2.1.52). Catalysed by hexosaminidase: M419DRAFT_104242, M419DRAFT_7256, M419DRAFT_99285.
  Alternative to steps 4-5: (Gal)1 (GlcNAc)2 (S)2 <=> (Gal)1 (GlcNAc)1 (S)1. G13073 + H2O <=> G01391 + N-Acetyl-D-glucosamine 6-sulfate (R07810, EC 3.2.1.52). Catalysed by hexosaminidase: M419DRAFT_104242, M419DRAFT_7256, M419DRAFT_99285.

[Betaine degradation, bacteria, betaine => pyruvate (module M00975, partly present)]
1) Betaine <=> N,N-Dimethylglycine. Reaction R13016. No gene is listed for this step.
2) N,N-Dimethylglycine <=> Sarcosine. Reaction R01564 or R01565 or R13028. No gene is listed for this step.
3) Sarcosine <=> Glycine. Sarcosine + H2O + Oxygen <=> Glycine + Formaldehyde + Hydrogen peroxide (R00610, EC 1.5.3.1). Catalysed by sarcosine oxidase / L-pipecolate oxidase: M419DRAFT_100940, M419DRAFT_89200.
4) Glycine <=> L-Serine. Reaction R00945 (M419DRAFT_123962, M419DRAFT_98251), as in step 1 of module M00141.
5) L-Serine <=> Pyruvate. L-Serine <=> Pyruvate + Ammonia (R00220, EC 4.3.1.17, 4.3.1.19). Catalysed by threonine dehydratase: M419DRAFT_67463, M419DRAFT_67753; L-serine/L-threonine ammonia-lyase: M419DRAFT_125614.

[GPI-anchor remodeling (module M00983, partly present)]
1) C22970 <=> C22971. C22970 + H2O <=> C22971 + Hexadecanoic acid (R13398, EC 3.-.-.-). Catalysed by GPI inositol-deacylase: M419DRAFT_93001.
2) C22971 <=> C22963. C22971 + H2O <=> C22963 + Ethanolamine phosphate (R13399, EC 3.1.-.-). Catalysed by ethanolamine phosphate phosphodiesterase: M419DRAFT_112341, M419DRAFT_94478.
3) C22963 <=> C22964. C22963 + H2O <=> C22964 + Unsaturated fatty acid (R13394, EC 3.1.1.-). Catalysed by post-GPI attachment to proteins factor 3: M419DRAFT_116840.
4) C22964 <=> C22965. Reaction R13396. No gene is listed for this step.

[Catecholamine biosynthesis, tyrosine => dopamine => noradrenaline => adrenaline (module M00042, partly present)]
1) L-Tyrosine <=> 3,4-Dihydroxy-L-phenylalanine. L-Tyrosine + Oxygen <=> 3,4-Dihydroxy-L-phenylalanine + H2O (R00731, EC 1.14.18.1). Catalysed by tyrosinase: M419DRAFT_142431, M419DRAFT_96450.
2) 3,4-Dihydroxy-L-phenylalanine <=> Dopamine. 3,4-Dihydroxy-L-phenylalanine <=> Dopamine + CO2 (R02080, EC 4.1.1.28). Catalysed by aromatic-L-amino-acid/L-tryptophan decarboxylase: M419DRAFT_79409.
3) Dopamine <=> L-Noradrenaline. Reaction R02535. No gene is listed for this step.
4) L-Noradrenaline <=> L-Adrenaline. Reaction R02533. No gene is listed for this step.

[Pectin degradation (module M00081, partly present)]
1) Pectin <=> Pectate. Reaction R02362. No gene is listed for this step.
2) Pectate <=> Digalacturonate. Pectate + H2O <=> Digalacturonate + Pectate (R02360, EC 3.2.1.15). Catalysed by polygalacturonase: M419DRAFT_133383.
3) Digalacturonate <=> D-Galacturonate. Digalacturonate + H2O <=> 2 D-Galacturonate (R07413, EC 3.2.1.67). Catalysed by galacturan 1,4-alpha-galacturonidase: M419DRAFT_91667, M419DRAFT_91734.

[Phosphatidylcholine (PC) biosynthesis, choline => PC (module M00090, partly present)]
1) Choline <=> Choline phosphate. ATP + Choline <=> ADP + Choline phosphate (R01021, EC 2.7.1.32). Catalysed by choline kinase: M419DRAFT_103152.
2) Choline phosphate <=> CDP-choline. CTP + Choline phosphate <=> Diphosphate + CDP-choline (R01890, EC 2.7.7.15). Catalysed by choline-phosphate cytidylyltransferase: M419DRAFT_133032.
3) CDP-choline <=> Phosphatidylcholine. Reaction R01321. No gene is listed for this step.

[UDP-L-Rha biosynthesis, UDP-Glc => UDP-L-Rha (module M01021, partly present)]
1) UDP-glucose <=> UDP-4-dehydro-6-deoxy-D-glucose. Reaction R00293. No gene is listed for this step.
2) UDP-4-dehydro-6-deoxy-D-glucose <=> UDP-4-keto-rhamnose (R08704, EC 1.1.1.-, 5.1.3.-). Catalysed by 3,5-epimerase/4-reductase: M419DRAFT_83036.
3) UDP-4-keto-rhamnose <=> UDP-L-rhamnose. UDP-4-keto-rhamnose + NADPH + H+ <=> UDP-L-rhamnose + NADP+ (R08705, EC 1.1.1.-). Catalysed by 3,5-epimerase/4-reductase: M419DRAFT_83036.

[Neurosporaxanthin biosynthesis, fungi, lycopene => neurosporaxanthin (module M01042, partly present)]
1) Lycopene <=> 3,4-Dehydrolycopene. Reaction R07518. No gene is listed for this step.
2) 3,4-Dehydrolycopene <=> Torulene. Reaction R10508. No gene is listed for this step.
3) Torulene <=> 4'-Apo-beta,psi-caroten-4'-al. Torulene + Oxygen <=> 4'-Apo-beta,psi-caroten-4'-al + 3-Methyl-2-butenal (R09782, EC 1.13.11.59). Catalysed by torulene dioxygenase: M419DRAFT_92905.
4) 4'-Apo-beta,psi-caroten-4'-al <=> Neurosporaxanthin. 4'-Apo-beta,psi-caroten-4'-al + NAD+ + H2O <=> Neurosporaxanthin + NADH + H+ (R09783, EC 1.2.1.82). Catalysed by beta-apo-4'-carotenal oxygenase: M419DRAFT_101618.

[Further reactions]
  (25R)-3alpha,7alpha,12alpha-Trihydroxy-5beta-cholestan-26-oyl-CoA <=> (25S)-3alpha,7alpha,12alpha-Trihydroxy-5beta-cholestan-26-oyl-CoA (R08734, EC 5.1.99.4). Catalysed by alpha-methylacyl-CoA racemase: M419DRAFT_135223.
  3alpha,7alpha,12alpha-Trihydroxy-5beta-24-oxocholestanoyl-CoA <=> Choloyl-CoA. Propanoyl-CoA + Choloyl-CoA <=> CoA + 3alpha,7alpha,12alpha-Trihydroxy-5beta-24-oxocholestanoyl-CoA (R03719, EC 2.3.1.176). Catalysed by sterol carrier protein 2: M419DRAFT_87321.
  (25R)-3alpha,7alpha-Dihydroxy-5beta-cholestanoyl-CoA <=> (25S)-3alpha,7alpha-Dihydroxy-5beta-cholestanoyl-CoA (R08739, EC 5.1.99.4). Catalysed by alpha-methylacyl-CoA racemase: M419DRAFT_135223.
  3alpha,7alpha-Dihydroxy-5beta-24-oxocholestanoyl-CoA <=> Chenodeoxycholoyl-CoA. Propanoyl-CoA + Chenodeoxycholoyl-CoA <=> CoA + 3alpha,7alpha-Dihydroxy-5beta-24-oxocholestanoyl-CoA (R04811, EC 2.3.1.176). Catalysed by sterol carrier protein 2: M419DRAFT_87321.
  trans-Hex-2-enoyl-CoA <=> Hexanoyl-CoA. trans-Hex-2-enoyl-CoA + NADPH + H+ <=> Hexanoyl-CoA + NADP+ (R06985, EC 1.3.1.38). Catalysed by mitochondrial enoyl-[acyl-carrier protein] reductase / trans-2-enoyl-CoA reductase: M419DRAFT_86973.
  trans-Oct-2-enoyl-CoA <=> Octanoyl-CoA. Octanoyl-CoA + NADP+ <=> trans-Oct-2-enoyl-CoA + NADPH + H+ (R03776, EC 1.3.1.38). Catalysed by mitochondrial enoyl-[acyl-carrier protein] reductase / trans-2-enoyl-CoA reductase: M419DRAFT_86973.
  trans-Dec-2-enoyl-CoA <=> Decanoyl-CoA. Decanoyl-CoA + NADP+ <=> trans-Dec-2-enoyl-CoA + NADPH + H+ (R04753, EC 1.3.1.38). Catalysed by mitochondrial enoyl-[acyl-carrier protein] reductase / trans-2-enoyl-CoA reductase: M419DRAFT_86973.
  2-trans-Dodecenoyl-CoA <=> Lauroyl-CoA. Lauroyl-CoA + NADP+ <=> 2-trans-Dodecenoyl-CoA + NADPH + H+ (R03856, EC 1.3.1.38). Catalysed by mitochondrial enoyl-[acyl-carrier protein] reductase / trans-2-enoyl-CoA reductase: M419DRAFT_86973.
  trans-Tetradec-2-enoyl-CoA <=> Tetradecanoyl-CoA. Tetradecanoyl-CoA + NADP+ <=> trans-Tetradec-2-enoyl-CoA + NADPH + H+ (R03989, EC 1.3.1.38). Catalysed by mitochondrial enoyl-[acyl-carrier protein] reductase / trans-2-enoyl-CoA reductase: M419DRAFT_86973.
  trans-Hexadec-2-enoyl-CoA <=> Palmitoyl-CoA. Palmitoyl-CoA + NADP+ <=> trans-Hexadec-2-enoyl-CoA + NADPH + H+ (R01278, EC 1.3.1.38). Catalysed by mitochondrial enoyl-[acyl-carrier protein] reductase / trans-2-enoyl-CoA reductase: M419DRAFT_86973.
  Cycloartenol <=> 24-Methylidenecycloartanol. Cycloartenol + S-Adenosyl-L-methionine <=> 24-Methylidenecycloartanol + S-Adenosyl-L-homocysteine (R07481, EC 2.1.1.41). Catalysed by sterol 24-C-methyltransferase: M419DRAFT_108988, M419DRAFT_72858.
  Obtusifoliol <=> 4alpha-Methyl-5alpha-ergosta-8,14,24(28)-trien-3beta-ol. Obtusifoliol + 3 [Reduced NADPH---hemoprotein reductase] + 3 Oxygen <=> 4alpha-Methyl-5alpha-ergosta-8,14,24(28)-trien-3beta-ol + Formate + 3 [Oxidized NADPH---hemoprotein reductase] + 4 H2O (R05731, EC 1.14.14.154). Catalysed by sterol 14alpha-demethylase: M419DRAFT_107898.
  4alpha-Methyl-5alpha-ergosta-8,14,24(28)-trien-3beta-ol <=> 4alpha-Methylfecosterol. 4alpha-Methyl-5alpha-ergosta-8,14,24(28)-trien-3beta-ol + NADPH + H+ <=> 4alpha-Methylfecosterol + NADP+ (R07483, EC 1.3.1.70). Catalysed by Delta14-sterol reductase: M419DRAFT_141503, M419DRAFT_99422.
  4alpha-Methylfecosterol <=> 24-Methylenelophenol (R07484, EC 5.3.3.5). Catalysed by cholestenol Delta-isomerase: M419DRAFT_133622, M419DRAFT_25753.
  Delta7-Avenasterol <=> 5-Dehydroavenasterol. Delta7-Avenasterol + 2 Ferrocytochrome b5 + Oxygen + 2 H+ <=> 5-Dehydroavenasterol + 2 Ferricytochrome b5 + 2 H2O (R07486, EC 1.14.19.20). Catalysed by Delta7-sterol 5-desaturase: M419DRAFT_104664.
  Isofucosterol <=> beta-Sitosterol. Isofucosterol + NADPH + H+ <=> beta-Sitosterol + NADP+ (R07488, EC 1.3.1.-). Catalysed by Delta24-sterol reductase: M419DRAFT_109375, M419DRAFT_137163, M419DRAFT_73170.
  24-Methylenecholesterol <=> Campesterol. 24-Methylenecholesterol + NADPH + H+ <=> Campesterol + NADP+ (R07493, EC 1.3.1.-). Catalysed by Delta24-sterol reductase: M419DRAFT_109375, M419DRAFT_137163, M419DRAFT_73170.
  3-Oxopropanoate <=> 3-Hydroxypropanoate. 3-Hydroxypropanoate + NADP+ <=> 3-Oxopropanoate + NADPH + H+ (R09289, EC 1.1.1.-). Catalysed by 3-hydroxy acid dehydrogenase / malonic semialdehyde reductase: M419DRAFT_32504.
  (3S)-Citramalyl-CoA <=> Acetyl-CoA + Pyruvate (R00237, EC 4.1.3.25). Catalysed by (S)-citramalyl-CoA lyase: M419DRAFT_72041.
  3-Oxo-OPC8-CoA <=> OPC6-CoA. OPC6-CoA + Acetyl-CoA <=> CoA + 3-Oxo-OPC8-CoA (R07891, EC 2.3.1.16). Catalysed by acetyl-CoA acyltransferase 1: M419DRAFT_124947, M419DRAFT_140470, M419DRAFT_77793.
  3-Oxo-OPC6-CoA <=> OPC4-CoA. OPC4-CoA + Acetyl-CoA <=> CoA + 3-Oxo-OPC6-CoA (R07895, EC 2.3.1.16). Catalysed by acetyl-CoA acyltransferase 1: M419DRAFT_124947, M419DRAFT_140470, M419DRAFT_77793.
  3-Oxo-OPC4-CoA <=> (+)-7-Isojasmonic acid CoA. (+)-7-Isojasmonic acid CoA + Acetyl-CoA <=> CoA + 3-Oxo-OPC4-CoA (R07899, EC 2.3.1.16). Catalysed by acetyl-CoA acyltransferase 1: M419DRAFT_124947, M419DRAFT_140470, M419DRAFT_77793.
  4-Coumarate <=> p-Coumaroyl-CoA. ATP + 4-Coumarate + CoA <=> AMP + Diphosphate + p-Coumaroyl-CoA (R01616, EC 6.2.1.12). Catalysed by 4-coumarate--CoA ligase: M419DRAFT_5371, M419DRAFT_84527, M419DRAFT_87569.
  Pyruvate <=> Oxaloacetate. ATP + Pyruvate + HCO3- <=> ADP + Orthophosphate + Oxaloacetate (R00344, EC 6.4.1.1). Catalysed by pyruvate carboxylase: M419DRAFT_24307.
  Citrate <=> Acetyl-CoA. ATP + Citrate + CoA <=> ADP + Orthophosphate + Acetyl-CoA + Oxaloacetate (R00352, EC 2.3.3.8). Catalysed by ATP citrate (pro-S)-lyase: M419DRAFT_141570, M419DRAFT_25166.
  Norsolorinic acid <=> (1'S)-Averantin. (1'S)-Averantin + NADP+ <=> Norsolorinic acid + NADPH + H+ (R10309, EC 1.1.1.349). Catalysed by norsolorinic acid ketoreductase: M419DRAFT_7213, M419DRAFT_88601.
  2-Oxoglutarate <=> L-Glutamate. L-Glutamate + NADP+ + H2O <=> 2-Oxoglutarate + Ammonia + NADPH + H+ (R00248, EC 1.4.1.4). Catalysed by glutamate dehydrogenase (NADP+): M419DRAFT_93755.
